Alanine and aspartate metabolism in Escherichia coli KTE184
Subsystem of AGORA2 Escherichia coli KTE184, a genome-scale metabolic model of Escherichia coli KTE184, version 2.01. It holds 12 reactions and 17 genes.

reaction | equation | compartment | EC | gene rule | PMID
Alanine Racemase | L-alanine <-> D-alanine | cytosol | 5.1.1.1 | 1181730.3.965.peg or 1181730.3.2606.peg | -
D-alanine--D-alanine ligase (EC 6.3.2.4) | 2 D-alanine + ATP -> ADP + D-Alanyl-D-alanine + H+ + phosphate | cytosol | 6.3.2.4 | - | -
D-Amino acid dehydrogenase | D-alanine + FAD + H2O -> FADH2 + Ammonium + Pyruvate | cytosol | 1.4.99.1 | WP_001266908.1 or A13E_RS10750 | -
N-Acetyl-L-Aspartate Amidohydrolase | N-acetyl-L-aspartate(2-) + H2O -> Acetate + L-aspartate | cytosol | 3.5.1.15 | A13E_RS08115 | -
Argininosuccinate Synthase | L-aspartate + ATP + L-citrulline -> AMP + N(omega)-(L-Arginino)succinate + H+ + Diphosphate | cytosol | 6.3.4.5 | 1181730.3.4802_23.peg | -
Argininosuccinate Lyase | N(omega)-(L-Arginino)succinate <-> L-arginine + Fumarate | cytosol | 4.3.2.1 | 1181730.3.2569_25.peg or 1181730.3.874_26.peg | -
Asparagine Synthase (Glutamine-Hydrolysing) | L-aspartate + ATP + L-glutamine + H2O -> AMP + L-asparagine + L-glutamate + H+ + Diphosphate | cytosol | 6.3.5.4 | 1181730.3.2054_11.peg | -
L Aspartate ammonia ligase ADP forming | L-aspartate + ATP + Ammonium <-> ADP + L-asparagine + H+ + phosphate | cytosol | - | A13E_RS01320 | -
L-Asparagine Amidohydrolase / Cyanoamino Acid Metabolism / Nitrogen Metabolism Ec:3.5.1.1 Ec:3.5.1.38 | L-asparagine + H2O -> L-aspartate + Ammonium | cytosol | 3.5.1.38 | 1181730.3.3152_16.peg or 1181730.3.4480_15.peg | -
asparagine synthetase | L-aspartate + ATP + Ammonium -> AMP + L-asparagine + H+ + Diphosphate | cytosol | 6.3.1.1 | 1181730.3.661.peg | -
L-aspartase | L-aspartate -> Fumarate + Ammonium | cytosol | 4.3.1.1 | A13E_RS18100 or WP_000069437.1 | -
Aspartate Transaminase | 2-Oxoglutarate + L-aspartate <-> L-glutamate + Oxaloacetate | cytosol | 2.6.1.1 | 1181730.3.1250.peg or 1181730.3.2355.peg | -